Path2Models BMID000000141142: Chloroalkane and chloroalkene degradation
Organism: Corallococcus coralloides (strain ATCC 25202 / DSM 2259 / NBRC 100086 / M2)
8 reactions and 7 genes.
The model assigns no subsystems; reactions are grouped by the KEGG pathway of their KEGG reaction, so a group may be only a fragment of its pathway. Arrows are two-way because the pipeline did not curate directions.

reaction | equation | compartment | EC | gene rule | PMID
MNXR16045_i: trans-1,3-Dichloropropene chlorohydrolase | H2O + (E)-1,3-dichloropropene <-> H(+) + Cl(-) + 3-chloroprop-2-en-1-ol | intracellular | 3.8.1.5 | COCOR_03107 or COCOR_05952 | -
MNXR15972_i: trans-3-Chloro-2-propene-1-ol:NAD+ oxidoreductase | H(+) + NADH(2-) + trans-3-Chloroallyl aldehyde <-> 3-chloroprop-2-en-1-ol + NAD(+) | intracellular | 1.1.1.1 | COCOR_00427 or COCOR_03877 | -
MNXR15973_i: cis-3-chloro-2-propene-1-ol:NAD+ oxidoreductase | H(+) + NADH(2-) + cis-3-Chloroallyl aldehyde <-> cis-3-chloroprop-2-en-1-ol + NAD(+) | intracellular | 1.1.1.1 | COCOR_00427 or COCOR_03877 | -
MNXR16046_i: cis-1,3-Dichloropropene chlorohydrolase | H2O + (Z)-1,3-dichloropropene <-> H(+) + Cl(-) + cis-3-chloroprop-2-en-1-ol | intracellular | 3.8.1.5 | COCOR_03107 or COCOR_05952 | -
MNXR9958_i: 1,2-Dichloroethane halidohydrolase | H2O + 1,2-dichloroethane <-> H(+) + 2-chloroethanol + Cl(-) | intracellular | 3.8.1.5 | COCOR_03107 or COCOR_05952 | -
MNXR61047_i: toluene dioxygenase | 4 H(+) + 3 Cl(-) + glyoxylate + NAD(+) <-> H(+) + NADH(2-) + trichloroethene + H2O + dioxygen | intracellular | 1.14.12.11 | COCOR_05289 | -
MNXR61048_i: toluene dioxygenase | 5 H(+) + 2 formate + 3 Cl(-) + NAD(+) <-> H(+) + NADH(2-) + trichloroethene + 2 H2O + dioxygen | intracellular | 1.14.12.11 | COCOR_05289 | -
MNXR651_i: Formaldehyde:NAD+ oxidoreductase | H2O + formaldehyde + NAD(+) <-> 2 H(+) + NADH(2-) + formate | intracellular | 1.2.1.22, 1.2.1.24, 1.2.1.3, 1.2.1.32, 1.2.1.46, 1.5.1.12 | COCOR_03199 or COCOR_05190 | -

Genes: COCOR_03107, COCOR_05952, COCOR_00427, COCOR_03877, COCOR_03199, COCOR_05190, COCOR_05289